Pathway: Microbial metabolism in diverse environments - Peribacillus psychrosaccharolyticus (part 2 of 2)
KEGG pathway ppsr01120
Organism: Peribacillus psychrosaccharolyticus (Prokaryotes > Bacteria > Bacilli > Peribacillus)
Projected from a reference pathway through KEGG orthologs, so not all of it need apply to this organism.

Further reactions
* Pyruvate <=> Acetyl-CoA. Pyruvate + CoA + NAD+ <=> Acetyl-CoA + CO2 + NADH + H+ (R00209, EC 1.2.1.104). Catalysed by pyruvate dehydrogenase E1 component subunit alpha: pdhA (I6J18_07480); pyruvate dehydrogenase E1 component subunit beta: I6J18_07475; dihydrolipoyl dehydrogenase: lpdA (I6J18_07465), lpdA (I6J18_20985); pyruvate dehydrogenase E2 component (dihydrolipoyllysine-residue acetyltransferase): I6J18_07470.
* Pyruvate <=> Acetyl-CoA. Acetyl-CoA + Formate <=> CoA + Pyruvate (R00212, EC 2.3.1.54). Catalysed by formate C-acetyltransferase: pflB (I6J18_11385).
* Succinate semialdehyde <=> Succinate. Succinate semialdehyde + NAD+ + H2O <=> Succinate + NADH + H+ (R00713, EC 1.2.1.16). Catalysed by succinate-semialdehyde dehydrogenase / glutarate-semialdehyde dehydrogenase: I6J18_11675.
* Succinate semialdehyde <=> Succinate. Succinate semialdehyde + NADP+ + H2O <=> Succinate + NADPH + H+ (R00714, EC 1.2.1.16, 1.2.1.79). Catalysed by succinate-semialdehyde dehydrogenase / glutarate-semialdehyde dehydrogenase: I6J18_11675.
* (S)-3-Hydroxybutanoyl-CoA <=> Acetoacetyl-CoA. (S)-3-Hydroxybutanoyl-CoA + NADP+ <=> Acetoacetyl-CoA + NADPH + H+ (R01976, EC 1.1.1.157). Catalysed by 3-hydroxybutyryl-CoA dehydrogenase: I6J18_11175, I6J18_15445.
* Adipyl-CoA <=> 5-Carboxy-2-pentenoyl-CoA. Adipyl-CoA + FAD <=> 5-Carboxy-2-pentenoyl-CoA + FADH2 (R06943, EC 1.3.99.-). Catalysed by acyl-CoA dehydrogenase: I6J18_06115.
* L-Glutamate <=> L-Glutamine. 2 L-Glutamate + NADP+ <=> L-Glutamine + 2-Oxoglutarate + NADPH + H+ (R00114, EC 1.4.1.13). Catalysed by glutamate synthase (NADPH) large chain: gltB, I6J18_10830; glutamate synthase (NADPH) small chain: gltD.
* L-Glutamate <=> 2-Oxoglutarate. L-Glutamate + NAD+ + H2O <=> 2-Oxoglutarate + Ammonia + NADH + H+ (R00243, EC 1.4.1.2). Catalysed by glutamate dehydrogenase: I6J18_21530.
* 2-Oxoglutarate <=> Succinyl-CoA. 2-Oxoglutarate + CoA + NAD+ <=> Succinyl-CoA + CO2 + NADH + H+ (R08549, EC 1.2.1.105). Catalysed by 2-oxoglutarate dehydrogenase E1 component: sucA (I6J18_22630); dihydrolipoyl dehydrogenase: lpdA; 2-oxoglutarate dehydrogenase E2 component (dihydrolipoamide succinyltransferase): odhB (I6J18_22635).
* L-Glutamyl-tRNA(Glu) <=> (S)-4-Amino-5-oxopentanoate. L-Glutamyl-tRNA(Glu) + NADPH + H+ <=> (S)-4-Amino-5-oxopentanoate + tRNA(Glu) + NADP+ (R04109, EC 1.2.1.70). Catalysed by glutamyl-tRNA reductase: I6J18_19020.
* (S)-4-Amino-5-oxopentanoate <=> 5-Aminolevulinate. 5-Aminolevulinate <=> (S)-4-Amino-5-oxopentanoate (R02272, EC 5.4.3.8). Catalysed by glutamate-1-semialdehyde 2,1-aminomutase: I6J18_10825, hemL (I6J18_19045).
* 5-Aminolevulinate <=> Porphobilinogen. 2 5-Aminolevulinate <=> Porphobilinogen + 2 H2O (R00036, EC 4.2.1.24). Catalysed by porphobilinogen synthase: hemB (I6J18_19040).
* Porphobilinogen <=> Hydroxymethylbilane. 4 Porphobilinogen + H2O <=> Hydroxymethylbilane + 4 Ammonia (R00084, EC 2.5.1.61). Catalysed by hydroxymethylbilane synthase: hemC (I6J18_19030).
* Hydroxymethylbilane <=> Uroporphyrinogen III. Hydroxymethylbilane <=> Uroporphyrinogen III + H2O (R03165, EC 4.2.1.75). Catalysed by uroporphyrinogen-III synthase: I6J18_19035.
* Isocitrate <=> Glyoxylate. Isocitrate <=> Succinate + Glyoxylate (R00479, EC 4.1.3.1). Catalysed by isocitrate/methylisocitrate lyase: aceA.
* 3-Phospho-D-glycerate <=> 3-Phosphonooxypyruvate. 3-Phospho-D-glycerate + NAD+ <=> 3-Phosphonooxypyruvate + NADH + H+ (R01513, EC 1.1.1.95). Catalysed by D-3-phosphoglycerate dehydrogenase / 2-oxoglutarate reductase: I6J18_21470.
* Glycerone phosphate <=> Methylglyoxal. Glycerone phosphate <=> Methylglyoxal + Orthophosphate (R01016, EC 4.2.3.3). Catalysed by methylglyoxal synthase: mgsA (I6J18_21750).
* D-Ribose 5-phosphate <=> 5-Phospho-alpha-D-ribose 1-diphosphate. ATP + D-Ribose 5-phosphate <=> AMP + 5-Phospho-alpha-D-ribose 1-diphosphate (R01049, EC 2.7.6.1). Catalysed by ribose-phosphate pyrophosphokinase: I6J18_14185.
* Glutaryl-CoA <=> Glutaconyl-1-CoA. Glutaryl-CoA + Acceptor <=> Glutaconyl-1-CoA + Reduced acceptor (R05579, EC 1.3.99.32). Catalysed by glutaryl-CoA dehydrogenase (non-decarboxylating): I6J18_08855.
* D-Lysine <=> 6-Amino-2-oxohexanoate. D-Lysine + 2-Oxo acid <=> 6-Amino-2-oxohexanoate + D-Amino acid (R02851, EC 2.6.1.21). Catalysed by D-alanine transaminase: dat (I6J18_18070).
* L-Serine <=> O-Acetyl-L-serine. L-Serine + Acetyl-CoA <=> O-Acetyl-L-serine + CoA (R00586, EC 2.3.1.30). Catalysed by serine O-acetyltransferase: cysE (I6J18_13910).
* Hydrogen sulfide + O-Acetyl-L-serine <=> Acetate + L-Cysteine. O-Acetyl-L-serine + Hydrogen sulfide <=> L-Cysteine + Acetate (R00897, EC 2.5.1.47). Catalysed by cysteine synthase: cysK (I6J18_14065).
* L-Serine <=> 5,10-Methylenetetrahydromethanopterin. L-Serine + 5,6,7,8-Tetrahydromethanopterin <=> 5,10-Methylenetetrahydromethanopterin + Glycine + H2O (R09099, EC 2.1.2.1). Catalysed by glycine hydroxymethyltransferase: I6J18_15585.
* 2-Phospho-D-glycerate <=> 3-Phospho-D-glycerate (R01518, EC 5.4.2.11, 5.4.2.12). Catalysed by 2,3-bisphosphoglycerate-dependent phosphoglycerate mutase: I6J18_02725, I6J18_04745, I6J18_13230; 2,3-bisphosphoglycerate-independent phosphoglycerate mutase: I6J18_16480; 2,3-bisphosphoglycerate-dependent phosphoglycerate mutase: I6J18_13370.
* alpha-D-Glucose 6-phosphate <=> beta-D-Fructose 6-phosphate (R02740, EC 5.3.1.9). Catalysed by glucose-6-phosphate isomerase: I6J18_17230.
* Formate <=> CO2. Formate + NAD+ <=> H+ + CO2 + NADH (R00519, EC 1.17.1.9). Catalysed by formate dehydrogenase major subunit: fdhF (I6J18_03780), fdhF (I6J18_04970).
* 2,3-Dihydroxytoluene <=> 2-Hydroxy-6-keto-2,4-heptadienoate. 2,3-Dihydroxytoluene + Oxygen <=> 2-Hydroxy-6-keto-2,4-heptadienoate (R04089, EC 1.13.11.2). Catalysed by catechol 2,3-dioxygenase: I6J18_12015.
* Formaldehyde <=> Formate. Formaldehyde + NAD+ + H2O <=> Formate + NADH + H+ (R00604, EC 1.2.1.46). Catalysed by glutathione-independent formaldehyde dehydrogenase: fdhA (I6J18_17525).
* S-(Hydroxymethyl)glutathione <=> S-Formylglutathione. S-(Hydroxymethyl)glutathione + NAD+ <=> S-Formylglutathione + NADH + H+ (R06983, EC 1.1.1.284). Catalysed by S-(hydroxymethyl)glutathione dehydrogenase / alcohol dehydrogenase: I6J18_04900, I6J18_10675.
* D-Gluconic acid <=> 6-Phospho-D-gluconate. ATP + D-Gluconic acid <=> ADP + 6-Phospho-D-gluconate (R01737, EC 2.7.1.12). Catalysed by gluconokinase: gntK (I6J18_15010), gntK (I6J18_15200).
* 2-Dehydro-3-deoxy-D-gluconate <=> (4S)-4,6-Dihydroxy-2,5-dioxohexanoate. 2-Dehydro-3-deoxy-D-gluconate + NAD+ <=> (4S)-4,6-Dihydroxy-2,5-dioxohexanoate + NADH + H+ (R01542, EC 1.1.1.127). Catalysed by 2-dehydro-3-deoxy-D-gluconate 5-dehydrogenase: kduD (I6J18_08450).
* L-Aspartate 4-semialdehyde <=> (2S,4S)-4-Hydroxy-2,3,4,5-tetrahydrodipicolinate. L-Aspartate 4-semialdehyde + Pyruvate <=> (2S,4S)-4-Hydroxy-2,3,4,5-tetrahydrodipicolinate + H2O (R10147, EC 4.3.3.7). Catalysed by 4-hydroxy-tetrahydrodipicolinate synthase: dapA (I6J18_06330).
* 3-Hydroxypimeloyl-CoA <=> 3-Oxopimeloyl-CoA. 3-Hydroxypimeloyl-CoA + NAD+ <=> 3-Oxopimeloyl-CoA + NADH + H+ (R05305, EC 1.1.1.35). Catalysed by 3-hydroxyacyl-CoA dehydrogenase: I6J18_16805.
* 3-Oxopimeloyl-CoA <=> Glutaryl-CoA. 3-Oxopimeloyl-CoA + CoA <=> Glutaryl-CoA + Acetyl-CoA (R05586, EC 2.3.1.16). Catalysed by acetyl-CoA acyltransferase: I6J18_10920, I6J18_16810.
* Ammonia <=> L-Glutamine. ATP + L-Glutamate + Ammonia <=> ADP + Orthophosphate + L-Glutamine (R00253, EC 6.3.1.2). Catalysed by glutamine synthetase: glnA (I6J18_06010).
* Acrylic acid <=> Acrylamide. Acrylic acid + Ammonia <=> Acrylamide + H2O (R05551, EC 3.5.1.4). Catalysed by amidase: I6J18_03295.
* 3'-Phosphoadenylyl sulfate <=> Adenylyl sulfate. 3'-Phosphoadenylyl sulfate + H2O <=> Adenylyl sulfate + Orthophosphate (R00508, EC 3.1.3.7). Catalysed by bifunctional oligoribonuclease and PAP phosphatase NrnA: I6J18_18505.
* Thiosulfate <=> Sulfite. Thiosulfate + Cyanide ion <=> Sulfite + Thiocyanate (R01931, EC 2.8.1.1). Catalysed by thiosulfate/3-mercaptopyruvate sulfurtransferase: I6J18_22005.
* Parapyruvate <=> Pyruvate. Parapyruvate <=> 2 Pyruvate (R00008, EC 4.1.3.17). Catalysed by 4-hydroxy-4-methyl-2-oxoglutarate aldolase: I6J18_13265.
* D-Glucose 1-phosphate <=> UDP-glucose. UTP + D-Glucose 1-phosphate <=> Diphosphate + UDP-glucose (R00289, EC 2.7.7.9). Catalysed by UTP--glucose-1-phosphate uridylyltransferase: galU (I6J18_02025), I6J18_03560, galU (I6J18_19375), galU (I6J18_19495), galU (I6J18_19550).
* UDP-glucose <=> UDP-glucuronate. UDP-glucose + H2O + 2 NAD+ <=> UDP-glucuronate + 2 NADH + 2 H+ (R00286, EC 1.1.1.22). Catalysed by UDPglucose 6-dehydrogenase: I6J18_03585, I6J18_19505.
* 4-Carboxy-4-hydroxy-2-oxoadipate <=> Pyruvate + Oxaloacetate. 4-Carboxy-4-hydroxy-2-oxoadipate <=> Oxaloacetate + Pyruvate (R00350, EC 4.1.3.17). Catalysed by 4-hydroxy-4-methyl-2-oxoglutarate aldolase: I6J18_13265.
* Ethanol <=> Acetaldehyde. Ethanol + NAD+ <=> Acetaldehyde + NADH + H+ (R00754, EC 1.1.1.1). Catalysed by alcohol dehydrogenase: I6J18_03875; S-(hydroxymethyl)glutathione dehydrogenase / alcohol dehydrogenase: I6J18_04900, I6J18_10675; acetaldehyde dehydrogenase / alcohol dehydrogenase: adhE; alcohol dehydrogenase, propanol-preferring: I6J18_03875, adhP (I6J18_11085), adhP (I6J18_11985).
* D-Fructose 1-phosphate <=> Glycerone phosphate. D-Fructose 1-phosphate <=> Glycerone phosphate + D-Glyceraldehyde (R02568, EC 4.1.2.13). Catalysed by fructose-bisphosphate aldolase, class II: I6J18_15495.
* alpha-D-Glucose <=> beta-D-Glucose (R01602, EC 5.1.3.3). Catalysed by aldose 1-epimerase: I6J18_08630.
* beta-D-Glucose <=> D-Glucono-1,5-lactone. beta-D-Glucose + NAD+ <=> D-Glucono-1,5-lactone + NADH + H+ (R01520, EC 1.1.1.47). Catalysed by glucose 1-dehydrogenase: I6J18_22825.
* beta-D-Glucose <=> D-Glucono-1,5-lactone. beta-D-Glucose + NADP+ <=> D-Glucono-1,5-lactone + NADPH + H+ (R01521, EC 1.1.1.47). Catalysed by glucose 1-dehydrogenase: I6J18_22825.
* beta-D-Glucose <=> beta-D-Glucose 6-phosphate. ATP + beta-D-Glucose <=> ADP + beta-D-Glucose 6-phosphate (R01600, EC 2.7.1.2). Catalysed by glucokinase: I6J18_19805, I6J18_20640.
* alpha-D-Glucose <=> alpha-D-Glucose 6-phosphate. ATP + alpha-D-Glucose <=> ADP + alpha-D-Glucose 6-phosphate (R01786, EC 2.7.1.2). Catalysed by glucokinase: I6J18_19805, I6J18_20640.
* D-Glucose 1-phosphate <=> alpha-D-Glucose 6-phosphate (R00959, EC 5.4.2.2). Catalysed by phosphoglucomutase: I6J18_10455.
* Butanal <=> Butanoyl-CoA. Butanal + CoA + NAD+ <=> Butanoyl-CoA + NADH + H+ (R01172, EC 1.2.1.10). Catalysed by acetaldehyde dehydrogenase / alcohol dehydrogenase: adhE.
* Butanoyl-CoA <=> Crotonoyl-CoA. Butanoyl-CoA + FAD <=> FADH2 + Crotonoyl-CoA (R01175, EC 1.3.8.1). Catalysed by butyryl-CoA dehydrogenase: I6J18_15455.
* myo-Inositol <=> 2,4,6/3,5-Pentahydroxycyclohexanone. myo-Inositol + NAD+ <=> 2,4,6/3,5-Pentahydroxycyclohexanone + NADH + H+ (R01183, EC 1.1.1.18). Catalysed by myo-inositol 2-dehydrogenase / D-chiro-inositol 1-dehydrogenase: I6J18_08970.
* 2,4,6/3,5-Pentahydroxycyclohexanone <=> 3D-3,5/4-Trihydroxycyclohexane-1,2-dione. 2,4,6/3,5-Pentahydroxycyclohexanone <=> 3D-3,5/4-Trihydroxycyclohexane-1,2-dione + H2O (R02782, EC 4.2.1.44). Catalysed by inosose dehydratase: I6J18_08910, iolE (I6J18_08980).
* 3D-3,5/4-Trihydroxycyclohexane-1,2-dione <=> 5-Deoxy-D-glucuronate. 3D-3,5/4-Trihydroxycyclohexane-1,2-dione + H2O <=> 5-Deoxy-D-glucuronate (R08603, EC 3.7.1.22). Catalysed by 3D-(3,5/4)-trihydroxycyclohexane-1,2-dione acylhydrolase (decyclizing): iolD (I6J18_08985).
* 5-Deoxy-D-glucuronate <=> 2-Deoxy-5-keto-D-gluconic acid (R08503, EC 5.3.1.30). Catalysed by 5-deoxy-glucuronate isomerase: iolB (I6J18_08995).
* 2-Deoxy-5-keto-D-gluconic acid <=> 2-Deoxy-5-keto-D-gluconic acid 6-phosphate. 2-Deoxy-5-keto-D-gluconic acid + ATP <=> 2-Deoxy-5-keto-D-gluconic acid 6-phosphate + ADP (R05661, EC 2.7.1.92). Catalysed by 5-dehydro-2-deoxygluconokinase: iolC (I6J18_08990).
* 2-Deoxy-5-keto-D-gluconic acid 6-phosphate <=> Glycerone phosphate. 2-Deoxy-5-keto-D-gluconic acid 6-phosphate <=> 3-Oxopropanoate + Glycerone phosphate (R05378, EC 4.1.2.29). Catalysed by 6-phospho-5-dehydro-2-deoxy-D-gluconate aldolase: fba (I6J18_08955).
* Benzoyl phosphate <=> Benzoate. Benzoyl phosphate + H2O <=> Benzoate + Orthophosphate (R01421, EC 3.6.1.7). Catalysed by acylphosphatase: I6J18_11415.
* D-Glucuronate <=> D-Fructuronate (R01482, EC 5.3.1.12). Catalysed by glucuronate isomerase: uxaC.
* L-Homoserine <=> O-Phospho-L-homoserine. ATP + L-Homoserine <=> ADP + O-Phospho-L-homoserine (R01771, EC 2.7.1.39). Catalysed by homoserine kinase: I6J18_17005.
* O-Phospho-L-homoserine <=> L-Threonine. O-Phospho-L-homoserine + H2O <=> L-Threonine + Orthophosphate (R01466, EC 4.2.3.1). Catalysed by threonine synthase: I6J18_17000.
* L-Homoserine <=> L-Aspartate 4-semialdehyde. L-Homoserine + NAD+ <=> L-Aspartate 4-semialdehyde + NADH + H+ (R01773, EC 1.1.1.3). Catalysed by homoserine dehydrogenase: I6J18_16995.
* L-Homoserine <=> L-Aspartate 4-semialdehyde. L-Homoserine + NADP+ <=> L-Aspartate 4-semialdehyde + NADPH + H+ (R01775, EC 1.1.1.3). Catalysed by homoserine dehydrogenase: I6J18_16995.
* L-Homoserine <=> O-Succinyl-L-homoserine. Succinyl-CoA + L-Homoserine <=> CoA + O-Succinyl-L-homoserine (R01777, EC 2.3.1.46). Catalysed by homoserine O-succinyltransferase/O-acetyltransferase: metA (I6J18_22105).
* Androstenedione <=> Androsta-1,4-diene-3,17-dione. Androstenedione + Acceptor <=> Androsta-1,4-diene-3,17-dione + Reduced acceptor (R09884, EC 1.3.99.4). Catalysed by 3-oxosteroid 1-dehydrogenase: I6J18_14680.
* (S)-Lactate <=> Pyruvate. (S)-Lactate + NAD+ <=> Pyruvate + NADH + H+ (R00703, EC 1.1.1.27). Catalysed by L-lactate dehydrogenase: I6J18_08750, I6J18_17465.
* 4-Hydroxyphenylacetate <=> 3,4-Dihydroxyphenylacetate. 4-Hydroxyphenylacetate + Oxygen + NADH + H+ <=> 3,4-Dihydroxyphenylacetate + NAD+ + H2O (R02698, EC 1.14.14.9). Catalysed by 4-hydroxyphenylacetate 3-monooxygenase: hpaB (I6J18_05330).
* N-Succinyl-LL-2,6-diaminoheptanedioate <=> LL-2,6-Diaminoheptanedioate. N-Succinyl-LL-2,6-diaminoheptanedioate + H2O <=> Succinate + LL-2,6-Diaminoheptanedioate (R02734, EC 3.5.1.18). Catalysed by succinyl-diaminopimelate desuccinylase: I6J18_11600, pepV (I6J18_18065).
* LL-2,6-Diaminoheptanedioate <=> meso-2,6-Diaminoheptanedioate (R02735, EC 5.1.1.7). Catalysed by diaminopimelate epimerase: I6J18_22520.
* meso-2,6-Diaminoheptanedioate <=> L-Lysine. meso-2,6-Diaminoheptanedioate <=> L-Lysine + CO2 (R00451, EC 4.1.1.20). Catalysed by diaminopimelate decarboxylase: lysA (I6J18_21365).
* D-Fructose <=> D-Fructose 1-phosphate. Protein N(pi)-phospho-L-histidine + D-Fructose <=> Protein histidine + D-Fructose 1-phosphate (R03232, EC 2.7.1.202). Catalysed by fructose PTS system EIIBC or EIIC component: I6J18_03635.
* D-Allose 6-phosphate <=> D-Allulose 6-phosphate (R09030, EC 5.3.1.6). Catalysed by ribose 5-phosphate isomerase B: rpiB.
* 3-Hydroxy-3-(4-methylpent-3-en-1-yl)glutaryl-CoA <=> 7-Methyl-3-oxo-6-octenoyl-CoA. 3-Hydroxy-3-(4-methylpent-3-en-1-yl)glutaryl-CoA <=> 7-Methyl-3-oxo-6-octenoyl-CoA + Acetate (R08090, EC 4.1.3.4). Catalysed by hydroxymethylglutaryl-CoA lyase: I6J18_05555.
* 7-Methyl-3-oxo-6-octenoyl-CoA <=> 5-Methylhex-4-enoyl-CoA + Acetyl-CoA. 7-Methyl-3-oxo-6-octenoyl-CoA + CoA <=> 5-Methylhex-4-enoyl-CoA + Acetyl-CoA (R08091, EC 2.3.1.16). Catalysed by acetyl-CoA acyltransferase: I6J18_10920, I6J18_16810.
* 5-Methyl-3-oxo-4-hexenoyl-CoA <=> 3-Methylcrotonyl-CoA. 5-Methyl-3-oxo-4-hexenoyl-CoA + CoA <=> 3-Methylcrotonyl-CoA + Acetyl-CoA (R08095, EC 2.3.1.16). Catalysed by acetyl-CoA acyltransferase: I6J18_10920, I6J18_16810.
* O-Phospho-L-serine <=> 3-Phosphonooxypyruvate. O-Phospho-L-serine + 2-Oxoglutarate <=> 3-Phosphonooxypyruvate + L-Glutamate (R04173, EC 2.6.1.52). Catalysed by phosphoserine aminotransferase: serC (I6J18_09995).
* 2,3,4,5-Tetrahydrodipicolinate <=> (2S,4S)-4-Hydroxy-2,3,4,5-tetrahydrodipicolinate. 2,3,4,5-Tetrahydrodipicolinate + NAD+ + H2O <=> (2S,4S)-4-Hydroxy-2,3,4,5-tetrahydrodipicolinate + NADH + H+ (R04198, EC 1.17.1.8). Catalysed by 4-hydroxy-tetrahydrodipicolinate reductase: I6J18_21745.
* 2,3,4,5-Tetrahydrodipicolinate <=> (2S,4S)-4-Hydroxy-2,3,4,5-tetrahydrodipicolinate. 2,3,4,5-Tetrahydrodipicolinate + NADP+ + H2O <=> (2S,4S)-4-Hydroxy-2,3,4,5-tetrahydrodipicolinate + NADPH + H+ (R04199, EC 1.17.1.8). Catalysed by 4-hydroxy-tetrahydrodipicolinate reductase: I6J18_21745.
* N-Succinyl-LL-2,6-diaminoheptanedioate <=> N-Succinyl-2-L-amino-6-oxoheptanedioate. N-Succinyl-LL-2,6-diaminoheptanedioate + 2-Oxoglutarate <=> N-Succinyl-2-L-amino-6-oxoheptanedioate + L-Glutamate (R04475, EC 2.6.1.17). Catalysed by acetylornithine/N-succinyldiaminopimelate aminotransferase: I6J18_09645.
* 3-Sulfocatechol <=> 2-Hydroxymuconate. 3-Sulfocatechol + Oxygen + H2O <=> 2-Hydroxymuconate + Sulfite (R07795, EC 1.13.11.2). Catalysed by catechol 2,3-dioxygenase: I6J18_12015.
* Chloroacetaldehyde <=> Chloroacetic acid. Chloroacetaldehyde + NAD+ + H2O <=> Chloroacetic acid + NADH + H+ (R05286, EC 1.2.1.3). Catalysed by aldehyde dehydrogenase (NAD+): I6J18_08050, I6J18_17600, I6J18_23005.
* trans-3-Chloro-2-propene-1-ol <=> trans-3-Chloroallyl aldehyde. trans-3-Chloro-2-propene-1-ol + NAD+ <=> trans-3-Chloroallyl aldehyde + NADH + H+ (R05233, EC 1.1.1.1). Catalysed by alcohol dehydrogenase: I6J18_03875; S-(hydroxymethyl)glutathione dehydrogenase / alcohol dehydrogenase: I6J18_04900, I6J18_10675; acetaldehyde dehydrogenase / alcohol dehydrogenase: adhE; alcohol dehydrogenase, propanol-preferring: I6J18_03875, adhP.
* trans-3-Chloroallyl aldehyde <=> trans-3-Chloroacrylic acid. trans-3-Chloroallyl aldehyde + H2O <=> trans-3-Chloroacrylic acid + 2 H+ (R05237, EC 1.2.1.3). Catalysed by aldehyde dehydrogenase (NAD+): I6J18_08050, I6J18_17600, I6J18_23005.
* cis-3-Chloro-2-propene-1-ol <=> cis-3-Chloroallyl aldehyde. cis-3-Chloro-2-propene-1-ol + NAD+ <=> cis-3-Chloroallyl aldehyde + NADH + H+ (R05234, EC 1.1.1.1). Catalysed by alcohol dehydrogenase: I6J18_03875; S-(hydroxymethyl)glutathione dehydrogenase / alcohol dehydrogenase: I6J18_04900, I6J18_10675; acetaldehyde dehydrogenase / alcohol dehydrogenase: adhE; alcohol dehydrogenase, propanol-preferring: I6J18_03875, adhP.
* cis-3-Chloroallyl aldehyde <=> cis-3-Chloroacrylic acid. cis-3-Chloroallyl aldehyde + H2O <=> cis-3-Chloroacrylic acid + 2 H+ (R05238, EC 1.2.1.3). Catalysed by aldehyde dehydrogenase (NAD+): I6J18_08050, I6J18_17600, I6J18_23005.
* 3-Vinylcatechol <=> 2-Hydroxy-6-oxoocta-2,4,7-trienoate. 3-Vinylcatechol + Oxygen <=> 2-Hydroxy-6-oxoocta-2,4,7-trienoate (R05404, EC 1.13.11.2). Catalysed by catechol 2,3-dioxygenase: I6J18_12015.
* Benzoylacetyl-CoA <=> Benzoyl-CoA. Benzoylacetyl-CoA + CoA <=> Benzoyl-CoA + Acetyl-CoA (R05506, EC 2.3.1.16). Catalysed by acetyl-CoA acyltransferase: I6J18_10920, I6J18_16810.
* 4-Chlorocatechol <=> 5-Chloro-2-hydroxymuconic semialdehyde. 4-Chlorocatechol + Oxygen <=> 5-Chloro-2-hydroxymuconic semialdehyde (R05406, EC 1.13.11.2). Catalysed by catechol 2,3-dioxygenase: I6J18_12015.
* D-Mannonate <=> 2-Dehydro-3-deoxy-D-gluconate. D-Mannonate <=> 2-Dehydro-3-deoxy-D-gluconate + H2O (R05606, EC 4.2.1.8). Catalysed by mannonate dehydratase: uxuA (I6J18_02830).
* 1-Hydroxymethylnaphthalene <=> 1-Naphthaldehyde. 1-Hydroxymethylnaphthalene + NAD+ <=> 1-Naphthaldehyde + NADH + H+ (R06917, EC 1.1.1.1). Catalysed by alcohol dehydrogenase: I6J18_03875; S-(hydroxymethyl)glutathione dehydrogenase / alcohol dehydrogenase: I6J18_04900, I6J18_10675; acetaldehyde dehydrogenase / alcohol dehydrogenase: adhE; alcohol dehydrogenase, propanol-preferring: I6J18_03875, adhP.
* (2-Naphthyl)methanol <=> 2-Naphthaldehyde. (2-Naphthyl)methanol + NAD+ <=> 2-Naphthaldehyde + NADH + H+ (R06927, EC 1.1.1.1). Catalysed by alcohol dehydrogenase: I6J18_03875; S-(hydroxymethyl)glutathione dehydrogenase / alcohol dehydrogenase: I6J18_04900, I6J18_10675; acetaldehyde dehydrogenase / alcohol dehydrogenase: adhE; alcohol dehydrogenase, propanol-preferring: I6J18_03875, adhP.
* 2-Phenylacetamide <=> Phenylacetic acid. 2-Phenylacetamide + H2O <=> Phenylacetic acid + Ammonia (R02540, EC 3.5.1.4). Catalysed by amidase: I6J18_03295.
* 3-Hydroxy-5-oxohexanoate <=> 3-Hydroxy-5-oxohexanoyl-CoA. 3-Hydroxy-5-oxohexanoate + Acetyl-CoA <=> 3-Hydroxy-5-oxohexanoyl-CoA + Acetate (R07832, EC 2.8.3.8). Catalysed by acetate CoA/acetoacetate CoA-transferase alpha subunit: I6J18_22295; acetate CoA/acetoacetate CoA-transferase beta subunit: I6J18_22300.
* Benzamide <=> Benzoate. Benzamide + H2O <=> Benzoate + Ammonia (R05590, EC 3.5.1.4). Catalysed by amidase: I6J18_03295.
* 1D-chiro-Inositol <=> 1-Keto-D-chiro-inositol. 1D-chiro-Inositol + NAD+ <=> 1-Keto-D-chiro-inositol + NADH + H+ (R09951, EC 1.1.1.369). Catalysed by myo-inositol 2-dehydrogenase / D-chiro-inositol 1-dehydrogenase: I6J18_08970.
* 1-Keto-D-chiro-inositol <=> 2,4,6/3,5-Pentahydroxycyclohexanone (R09952, EC 5.3.99.11). Catalysed by 2-keto-myo-inositol isomerase: iolI (I6J18_08960).
* scyllo-Inositol <=> 2,4,6/3,5-Pentahydroxycyclohexanone. scyllo-Inositol + NADP+ <=> 2,4,6/3,5-Pentahydroxycyclohexanone + NADPH + H+ (R09954, EC 1.1.1.-). Catalysed by scyllo-inositol 2-dehydrogenase (NADP+): I6J18_08690.
* Methanesulfonic acid <=> Sulfite. Methanesulfonic acid + Reduced FMN + Oxygen <=> FMN + Sulfite + H2O + Formaldehyde (R10206, EC 1.14.14.34, 1.14.14.5). Catalysed by FMN reductase: ssuE (I6J18_04230); alkanesulfonate monooxygenase: I6J18_13330.
* 3,24-Dioxocholest-4-en-26-oyl-CoA <=> 3-Oxochol-4-en-24-oyl-CoA. 3,24-Dioxocholest-4-en-26-oyl-CoA + CoA <=> 3-Oxochol-4-en-24-oyl-CoA + Propanoyl-CoA (R13467, EC 2.3.1.16). Catalysed by acetyl-CoA acyltransferase: I6J18_10920, I6J18_16810.
* 3,22-Dioxochol-4-en-24-oyl-CoA <=> 3-Oxopregnene-20-carboxyl-CoA. 3,22-Dioxochol-4-en-24-oyl-CoA + CoA <=> 3-Oxopregnene-20-carboxyl-CoA + Acetyl-CoA (R13471, EC 2.3.1.16). Catalysed by acetyl-CoA acyltransferase: I6J18_10920, I6J18_16810.
* 3-[(3aS,4S,5R,7aS)-5-Hydroxy-7a-methyl-1-oxooctahydro-1H-inden-4-yl]-3-oxopropanoyl-CoA <=> (3aS,4S,5R,7aS)-5-Hydroxy-7a-methyl-1-oxooctahydro-1H-indene-4-carboxyl-CoA + Acetyl-CoA. 3-[(3aS,4S,5R,7aS)-5-Hydroxy-7a-methyl-1-oxooctahydro-1H-inden-4-yl]-3-oxopropanoyl-CoA + CoA <=> (3aS,4S,5R,7aS)-5-Hydroxy-7a-methyl-1-oxooctahydro-1H-indene-4-carboxyl-CoA + Acetyl-CoA (R13479, EC 2.3.1.16). Catalysed by acetyl-CoA acyltransferase: I6J18_10920, I6J18_16810.
* 9-Carboxy-6-methyl-3,7-dioxononanoyl-CoA <=> 7-Carboxy-4-methyl-5-oxoheptanoyl-CoA. 9-Carboxy-6-methyl-3,7-dioxononanoyl-CoA + CoA <=> 7-Carboxy-4-methyl-5-oxoheptanoyl-CoA + Acetyl-CoA (R13483, EC 2.3.1.16). Catalysed by acetyl-CoA acyltransferase: I6J18_10920, I6J18_16810.

Other genes on the map
* I6J18_17460: CoA transferase [K01796; EC 5.1.99.4]
* kduI (I6J18_08440): 5-dehydro-4-deoxy-D-glucuronate isomerase [K01815; EC 5.3.1.17]
* sfnG (I6J18_08160): dimethyl sulfone monooxygenase SfnG [K17228; EC 1.14.14.35]
* I6J18_15130: LLM class flavin-dependent oxidoreductase [K17228; EC 1.14.14.35]

Modules complete in this genome
* Formaldehyde assimilation, ribulose monophosphate pathway (M00345)
* Pentose phosphate pathway (Pentose phosphate cycle) (M00004)
* Pentose phosphate pathway, oxidative phase, glucose-6P => ribulose-5P (M00006)
* Pentose phosphate pathway, non-oxidative phase, fructose-6P => ribose-5P (M00007)
* Galacturonate degradation, bacteria, galacturonate => pyruvate + glyceraldehyde-3P (M00631)
* Phosphate acetyltransferase-acetate kinase pathway, acetyl-CoA => acetate (M00579)
